One subsystem of output_pathwaytools_IAI1 (PaulineGHG/aucomana), a genome-scale metabolic model of an organism or community that the file does not name: 5 reactions and 7 genes.

1. acyl-CoA synthetase (long-chain-fatty-acid--CoA ligase)
   stearate + CoA + ATP -> stearoyl-CoA + AMP + diphosphate  (cytosol)
   Genes: ECIAI1_1874

2. 3-oxo-stearoyl-[acyl-carrier protein] synthase
   a palmitoyl-[acp] + a malonyl-[acp] + H+ -> a 3-oxooctadecanoyl-[acp] + CO2 + a soluble [acyl-carrier protein]  (cytosol)
   Genes: (ECIAI1_1126) or (ECIAI1_2400) or (ECIAI1_1130)

3. 3-oxo-stearoyl-[acyl-carrier protein] reductase
   a 3-oxooctadecanoyl-[acp] + NADPH + H+ -> a (3R)-3-hydroxyoctadecanoyl-[acp] + NADP+  (cytosol)
   Genes: ECIAI1_1128

4. beta-hydroxydecanoyl thioester dehydrase
   a (3R)-3-hydroxyoctadecanoyl-[acp] -> a (2E)-octadec-2-enoyl-[acp] + H2O  (cytosol)
   Genes: ECIAI1_0995

5. trans-octadec-2-enoyl-[acyl-carrier-protein] reductase
   a (2E)-octadec-2-enoyl-[acp] + NADH + H+ -> a stearoyl-[acp] + NAD+  (cytosol)
   Genes: ECIAI1_1313

Subsystem: stearate biosynthesis II (bacteria and plants)